Folate metabolism in Helicobacter pylori B128
Subsystem of AGORA2 Helicobacter pylori B128, a genome-scale metabolic model of Helicobacter pylori B128, version 2.01. It holds 23 reactions and 15 genes.
Reactions are grouped by the subsystem they have in other AGORA2 strains.

- chorismate + L-glutamine → 4-amino-4-deoxychorismate + L-glutamate in the cytoplasm. 4-amino-4-deoxychorismate synthase (EC 2.6.1.85), encoded by 544406.3.76_22.peg or 544406.3.77_22.peg or 544406.3.964_21.peg.
- 4-amino-4-deoxychorismate → 4-Aminobenzoate + proton + Pyruvate in the cytoplasm. 4-aminobenzoate synthase (EC 4.1.3.38), encoded by 544406.3.76_22.peg or 544406.3.77_22.peg.
- 2-Amino-4-hydroxy-6-hydroxymethyl-7,8-dihydropteridine + 4-Aminobenzoate → Dihydropteroate + Water in the cytoplasm. dihydropteroate synthase (EC 2.5.1.15), encoded by HPB128_2g46.
- ATP + Dihydropteroate + L-glutamate → ADP + 7,8-Dihydrofolate + proton + hydrogenphosphate in the cytoplasm. dihydrofolate synthase (EC 6.3.2.12), encoded by 544406.3.272_11_19.peg.
- 7,8-Dihydrofolate + Nicotinamide adenine dinucleotide phosphate ⇌ Folate + Nicotinamide adenine dinucleotide phosphate - reduced in the cytoplasm. dihydrofolate reductase (EC 1.5.1.3), encoded by HPB128_2g46.
- 7,8-Dihydrofolate + proton + Nicotinamide adenine dinucleotide phosphate - reduced ⇌ Nicotinamide adenine dinucleotide phosphate + 5,6,7,8-Tetrahydrofolate in the cytoplasm. Dihydrofolate Reductase (EC 1.5.1.3), encoded by 544406.3.858_13.peg.
- ATP + L-glutamate + 5,6,7,8-Tetrahydrofolate → ADP + proton + hydrogenphosphate + Tetrahydrofolyl-[Glu](2) in the cytoplasm. TetrahydrofolateL-glutamate gamma-ligase (ADP-forming) (EC 6.3.2.17), encoded by 544406.3.272_11_19.peg.
- 2-Amino-4-hydroxy-6-hydroxymethyl-7,8-dihydropteridine diphosphate + 4-Aminobenzoate → Dihydropteroate + Diphosphate in the cytoplasm. dihydropteroate synthase (EC 2.5.1.15), encoded by 544406.3.858_13.peg.
- 10-Formyltetrahydrofolate + ATP + 4 L-glutamate → 10-formyltetrahydrofolate-[Glu](5) + ADP + 3 Water + proton + hydrogenphosphate in the cytoplasm. Folylpolyglutamate Synthetase (10Fthf) (EC 6.3.2.17), encoded by HPB128_155g10 and HPB128_155g10.
- meso-2,6-Diaminoheptanedioate + Water + Nicotinamide adenine dinucleotide phosphate ⇌ proton + L-2-Amino-6-oxopimelate + Nicotinamide adenine dinucleotide phosphate - reduced + Ammonium in the cytoplasm. Meso-diaminopimelate D-dehydrogenase (EC 1.4.1.16), encoded by 544406.3.72.peg.
- 7,8-dihydroneopterin 3-triphosphate(4-) + Water → Dihydroneopterin monophosphate + proton + Diphosphate in the cytoplasm. Dihydroneopterin triphosphate pyrophosphatase (EC 3.6.1.-), no gene assigned.
- Dihydroneopterin monophosphate + Water → Dihydroneopterin + hydrogenphosphate in the cytoplasm. Dihydroneopterin monophosphate dephosphorylase (EC 3.6.1.-), no gene assigned.
- Dihydroneopterin → 2-Amino-4-hydroxy-6-hydroxymethyl-7,8-dihydropteridine + glycolaldehyde in the cytoplasm. dihydroneopterin aldolase (EC 4.1.2.25), encoded by 544406.3.1556_7.peg or 544406.3.454_7.peg.
- 2-Amino-4-hydroxy-6-hydroxymethyl-7,8-dihydropteridine + ATP → 2-Amino-4-hydroxy-6-hydroxymethyl-7,8-dihydropteridine diphosphate + AMP + proton in the cytoplasm. 2-amino-4-hydroxy-6-hydroxymethyldihydropteridine diphosphokinase (EC 2.7.6.3), encoded by 544406.3.210.peg.
- 5-formyltetrahydrofolate(2-) + ATP → ADP + 5,10-Methenyltetrahydrofolate + hydrogenphosphate in the cytoplasm. 5-Formethyltetrahydrofolate Cyclo-Ligase (EC 6.3.3.2), encoded by HPB128_186g31.
- Water + 5,10-Methenyltetrahydrofolate ⇌ 10-Formyltetrahydrofolate + proton in the cytoplasm. Methenyltetrahydrofolate Cyclohydrolase (EC 3.5.4.9), encoded by HPB128_25g17 and HPB128_25g17.
- 10-Formyltetrahydrofolate + Water → Formate + proton + 5,6,7,8-Tetrahydrofolate in the cytoplasm. formyltetrahydrofolate deformylase (EC 3.5.1.10), encoded by HPB128_16g85.
- 5,10-Methylenetetrahydrofolate + Nicotinamide adenine dinucleotide phosphate ⇌ 5,10-Methenyltetrahydrofolate + Nicotinamide adenine dinucleotide phosphate - reduced in the cytoplasm. Methylenetetrahydrofolate Dehydrogenase (NADP) (EC 1.5.1.5), encoded by HPB128_25g17 and HPB128_25g17.
- 5-Methyltetrahydrofolate + Nicotinamide adenine dinucleotide phosphate ⇌ 2 proton + 5,10-Methylenetetrahydrofolate + Nicotinamide adenine dinucleotide phosphate - reduced in the cytoplasm. methylenetetrahydrofolate reductase NADPH2 (EC 1.5.1.20), no gene assigned.
- GTP + Water → Formamidopyrimidine nucleoside triphosphate in the cytoplasm. GTP 7, 8-8, 9-Dihydrolase (EC 3.5.4.16), encoded by HPB128_8g6.
- Formamidopyrimidine nucleoside triphosphate + Water → 2,5-Diaminopyrimidine nucleoside triphosphate + Formate + proton in the cytoplasm. Formamidopyrimidine Nucleoside Triphosphate 7, 8-8, 9-Dihydrolase (EC 3.5.4.16), encoded by HPB128_8g6.
- 2,5-Diaminopyrimidine nucleoside triphosphate → 2,5-Diamino-6-(5-triphosphoryl-3,4-trihydroxy-2-oxopentyl)- amino-4-oxopyrimidine in the cytoplasm. GTP 7, 8-8, 9-Dihydrolase (EC 3.5.4.16), encoded by HPB128_8g6.
- 7,8-dihydroneopterin 3-triphosphate(4-) + Water → 2,5-Diamino-6-(5-triphosphoryl-3,4-trihydroxy-2-oxopentyl)- amino-4-oxopyrimidine in the cytoplasm. 2-Amino-4-Hydroxy-6- (Erythro-1, 2, 3-Trihydroxypropyl) Dihydropteridine Triphosphate 7, 8-8, 9-Dihydrolase (EC 3.5.4.16), encoded by HPB128_8g6.